One subsystem of AGORA2 Bacillus thuringiensis serovar konkukian str 97 27, a genome-scale metabolic model of Bacillus thuringiensis serovar konkukian str 97 27, version 2.01: 13 reactions and 14 genes.

1. 3,4-Dihydroxy-2-butanone-4-phosphate synthase, EC 4.1.99.12
   D-ribulose 5-phosphate(2-) -> 3,4-dihydroxy-2-butanone 4-phosphate + Formate + H+  (cytosol)
   Genes: 281309.8.4108_6.peg

2. riboflavin synthase, EC 2.5.1.9
   4-(1-D-Ribitylamino)-5-aminouracil + 3,4-dihydroxy-2-butanone 4-phosphate -> 6,7-Dimethyl-8-(1-D-ribityl)lumazine + 2 H2O + phosphate  (cytosol)
   Genes: 281309.8.4109_8.peg

3. riboflavin synthase, EC 2.5.1.9
   2 6,7-Dimethyl-8-(1-D-ribityl)lumazine -> 4-(1-D-Ribitylamino)-5-aminouracil + Riboflavin  (cytosol)
   Genes: 281309.8.4107_10.peg

4. Riboflavin Kinase, EC 2.7.1.26
   ATP + Riboflavin -> ADP + FMN + H+  (cytosol)
   Genes: 281309.8.3787_19_17.peg

5. FMN Adenylyltransferase, EC 2.7.7.2
   ATP + FMN + H+ -> FAD + Diphosphate  (cytosol)
   Genes: 281309.8.3787_19_17.peg

6. diaminohydroxyphosphoribosylaminopryrimidine deaminase (25drapp), EC 3.5.4.26
   2,5-Diamino-6-(ribosylamino)-4-(3H)-pyrimidinone 5-phosphate + H2O + H+ -> 5-Amino-6-(5-phosphoribosylamino)uracil + Ammonium  (cytosol)
   Genes: 281309.8.4106_2_5.peg

7. 5-amino-6-(5-phosphoribosylamino)uracil reductase, EC 1.1.1.193
   5-Amino-6-(5-phosphoribosylamino)uracil + H+ + NADPH -> 5-Amino-6-(5-phosphoribitylamino)uracil + NADP+  (cytosol)
   Genes: 281309.8.4106_2_5.peg

8. pyrimidine phosphatase, EC 3.1.3.-
   5-Amino-6-(5-phosphoribitylamino)uracil + H2O -> 4-(1-D-Ribitylamino)-5-aminouracil + phosphate  (cytosol)
   Genes: 281309.8.1125.peg

9. Ferroxidase, EC 1.16.3.1
   4 Fe2+ + 4 H+ + O2 -> 4 Fe3+ + 2 H2O  (cytosol)
   Genes: BT9727_4759 or BT9727_1841

10. GTP cyclohydrolase II, EC 3.5.4.25
   GTP + 3 H2O -> 2,5-Diamino-6-hydroxy-4-(5-phosphoribosylamino)-pyrimidine + Formate + 2 H+ + Diphosphate  (cytosol)
   Genes: 281309.8.4108_6.peg

11. diaminohydroxyphosphoribosylaminopyrimidine deaminase, EC 3.5.4.26
   2,5-Diamino-6-hydroxy-4-(5-phosphoribosylamino)-pyrimidine + H2O + H+ -> 5-Amino-6-(5-phosphoribosylamino)uracil + Ammonium  (cytosol)
   Genes: BT9727_3851 and BT9727_3851

12. GTP diphosphokinase, EC 2.7.6.5
   ATP + GTP -> AMP + Guanosine 3-diphosphate 5-triphosphate + H+  (cytosol)
   Genes: BT9727_4140 or (BT9727_4080 or BT9727_1101)

13. 5-Nucleotidase (dTMP), EC 3.1.3.35, 3.1.3.5, 3.1.3.89
   H2O + NMN -> phosphate + N-Ribosylnicotinamide  (cytosol)
   Genes: BT9727_2913 or BT9727_3842

Subsystem: Vitamin B2 metabolism